# 2-Acyl-sn-glycero-3-phosphoethanolamine (N-C14:0) metabolism (SMP0696892)

Organism: Aeromonas caviae
Category: Metabolite Pathway / Metabolic
Propagated by homology from SMP0653515

## Summary
The metabolism of 1-Acyl-sn-glycero-3-phosphoethanolamine compounds represents a tightly coordinated sequence of biosynthetic and degradative processes that connect lipid metabolism with central carbon pathways such as glycolysis. The pathway typically begins with the formation of glycerol 3-phosphate, generated through the NADPH-dependent reduction of dihydroxyacetone phosphate (DHAP) by glycerol-3-phosphate dehydrogenase, linking the lipid pathway to glycolytic intermediates. This glycerol 3-phosphate then serves as a foundational scaffold for phospholipid biosynthesis. In the first acylation step, glycerol-3-phosphate acyltransferase transfers an acyl group from a corresponding acyl-CoA (such as lauroyl-, myristoyl-, or palmitoyl-CoA) to the sn-1 position, producing a lysophosphatidic acid (LysoPA) species. A second acyl chain, typically unsaturated, is added at the sn-2 position by 1-acylglycerol-3-phosphate O-acyltransferase, forming a fully acylated phosphatidic acid (PA). This PA is then activated by CDP-diglyceride synthetase using cytidine triphosphate (CTP) to yield CDP-diacylglycerol (CDP-DG), a key intermediate in the biosynthesis of phospholipids. Through the action of phosphatidylserine synthase, L-serine is incorporated to form phosphatidylserine (PS), which is subsequently decarboxylated by phosphatidylserine decarboxylase to produce phosphatidylethanolamine (PE). This PE can then undergo N-acylation of its ethanolamine headgroup, catalyzed by phospholipase A1, which transfers an additional acyl group (often saturated) from an acyl-CoA to form 1-Acyl-sn-glycero-3-phosphoethanolamine (N-acyl-PE). At this point, the N-acyl-PE molecule may function as a membrane-associated signaling or structural lipid. However, it can also be routed back into central metabolism. Glycerophosphoryl diester phosphodiesterase hydrolyzes the compound to yield 1-acyl-sn-glycerol 3-phosphate, ethanolamine, and a proton. The liberated ethanolamine is further catabolized by ethanolamine ammonia-lyase, which converts it into acetaldehyde and ammonia. Acetaldehyde is then oxidized by acetaldehyde dehydrogenase in the presence of NAD⁺ and Coenzyme A to form acetyl-CoA, a core metabolic intermediate that feeds directly into the TCA cycle or glycolysis via the acetyl-CoA.